Exchange and demand reactions in Lacticaseibacillus rhamnosus GG
Subsystem of Lactobacillus rhamnosus GG (Tjmoutinho/Lactobacillus), a genome-scale metabolic model of Lacticaseibacillus rhamnosus GG. It holds 104 reactions.

Boundary reactions, extracellular, both ways: H+; L-methionine R-oxide; Pb; Glycine; L-alanylglycine; ala-L-Thr-L; ala-L-glu-L; Salicin; Cd2+; GLUM; D-Fructose; Glycerol-3-phosphate; H2O; Cu2+; D-Mannitol; Cys-Gly; GLCN; NH3; hexanesulfonate; Fe2+; Maltose; Glycerol; Gly-Met; Phosphate; L-Methionine; Choline sulfate; Zn2+; Choline; ala-L-asp-L; Sucrose; Melibiose; ethanesulfonate; Dulcose; Taurine; Gly-Phe; D-Serine; L-Serine; Xylose; D-Methionine; N-Acetyl-D-glucosamine; Butyro-betaine; Gly-Cys; Ursin; LACT; XAN; Gly-Gln; Riboflavin; Amylotriose; Sorbitol; D-Alanine; Mg; D-Mannose; Isethionate; butanesulfonate; L-Lysine; BET; Gly-Tyr; fe3; Na+; Mn2+; Co2+; ARSENOBETAINE; L-Methionine S-oxide; Hg2+; Ala-Leu; L-Cysteate; gly-asp-L; D-Glucose; MOPS; TRHL; crotonobetaine; Sulfoacetate; gly-pro-L; Maltohexaose; Gly-Leu; O2; gly-glu-L; methanesulfonate; Ala-Gln; Uracil; L-Glutamine; met-L-ala-L; gly-asn-L; K+; Ala-His; Thiamin; CELB; L-Inositol; CO2; L-Valine; Menaquinone 7; Nicotinamide ribonucleotide; PAN; L-Tryptophan; Ca2+; Sulfate; Cl-; Spermidine; Folate; L-Isoleucine; L-Arginine; Heme; ocdca.
Boundary reactions, cytosol, both ways: Biomass.